One subsystem of Rectum.out.p_ctg.gfa.seq.fa.len.circular.fa.121 (ParkinsonLab/ChickenGIT_modeling), a genome-scale metabolic model of an organism or community that the file does not name: 11 reactions and 3 genes.

1. 2-phospho-D-glycerate hydro-lyase (phosphoenolpyruvate-forming), EC 4.2.1.11
   2-Phospho-D-glycerate ⇌ H2O + Phosphoenolpyruvate  (cytosol)
   Genes: Rectum_out_p_ctg_gfa_seq_fa_len_circular_867957_866671
   KEGG R00658; MetaNetX MNXR97932

2. ATP:pyruvate 2-O-phosphotransferase, EC 2.7.1.40
   H+ + ADP + Phosphoenolpyruvate → ATP + Pyruvate  (cytosol)
   Genes: Rectum_out_p_ctg_gfa_seq_fa_len_circular_651899_650526
   KEGG R00200; MetaNetX MNXR103371

3. GTP:pyruvate 2-O-phosphotransferase, EC 2.7.1.40
   H+ + Phosphoenolpyruvate + GDP → Pyruvate + GTP  (cytosol)
   Genes: Rectum_out_p_ctg_gfa_seq_fa_len_circular_651899_650526
   KEGG R00430; MetaNetX MNXR100460

4. CTP:pyruvate 2-O-phosphotransferase, EC 2.7.1.40
   H+ + Phosphoenolpyruvate + CDP → Pyruvate + CTP  (cytosol)
   Genes: Rectum_out_p_ctg_gfa_seq_fa_len_circular_651899_650526
   KEGG R00572; MetaNetX MNXR103373

5. UTP:pyruvate 2-O-phosphotransferase, EC 2.7.1.40
   H+ + UDP + Phosphoenolpyruvate → Pyruvate + UTP  (cytosol)
   Genes: Rectum_out_p_ctg_gfa_seq_fa_len_circular_651899_650526
   KEGG R00659; MetaNetX MNXR103372

6. ITP:pyruvate 2-O-phosphotransferase, EC 2.7.1.40
   H+ + Phosphoenolpyruvate + IDP → Pyruvate + ITP  (cytosol)
   Genes: Rectum_out_p_ctg_gfa_seq_fa_len_circular_651899_650526
   KEGG R00724; MetaNetX MNXR103374

7. dATP:pyruvate 2-O-phosphotransferase, EC 2.7.1.40
   H+ + Phosphoenolpyruvate + dADP → Pyruvate + dATP  (cytosol)
   Genes: Rectum_out_p_ctg_gfa_seq_fa_len_circular_651899_650526
   KEGG R01138; MetaNetX MNXR97145

8. dGTP:pyruvate 2-O-phosphotransferase, EC 2.7.1.40
   H+ + Phosphoenolpyruvate + dGDP → Pyruvate + dGTP  (cytosol)
   Genes: Rectum_out_p_ctg_gfa_seq_fa_len_circular_651899_650526
   KEGG R01858; MetaNetX MNXR95613

9. NTP:pyruvate O2-phosphotransferase, EC 2.7.1.40
   H+ + Phosphoenolpyruvate + NDP → Pyruvate + NTP  (cytosol)
   Genes: Rectum_out_p_ctg_gfa_seq_fa_len_circular_651899_650526
   KEGG R02320; MetaNetX MNXR107441

10. 2-Phospho-D-glycerate 2,3-phosphomutase, EC 5.4.2.12
   2-Phospho-D-glycerate ⇌ 3-Phosphoglycerate  (cytosol)
   Genes: Rectum_out_p_ctg_gfa_seq_fa_len_circular_1033359_1031845
   KEGG R01518; MetaNetX MNXR102547

11. 3-Phospho-D-erythronate hydro-lyase, EC 4.2.1.11
   3-Phospho-D-erythronate ⇌ H2O + Phosphoenol-4-deoxy-3-tetrulosonate  (cytosol)
   Genes: Rectum_out_p_ctg_gfa_seq_fa_len_circular_867957_866671
   KEGG R04206; MetaNetX MNXR108733

Subsystem: Entner-Doudoroff pathway III (semi-phosphorylative)